AGORA2 Lachnoclostridium nov ERR1022405: Aminosugar metabolism
Organism: Lachnoclostridium nov ERR1022405
10 reactions and 15 genes.
Reactions are grouped by the subsystem they have in other AGORA2 strains.

1. N-Acetylglucosamine-6-Phosphate Deacetylase, EC 3.5.1.25
   N-acetyl-D-glucosamine 6-phosphate(2-) + H2O => Acetate + D-Glucosamine 6-phosphate  (cytoplasm)
   Genes: ERR1022405.contigs.RAST.CDS.1076

2. Glucosamine-6-Phosphate Deaminase, EC 3.5.99.6
   D-Glucosamine 6-phosphate + H2O => D-Fructose 6-phosphate + Ammonium  (cytoplasm)
   Genes: ERR1022405.contigs.RAST.CDS.1075

3. Glutamine-Fructose-6-Phosphate Transaminase, EC 2.6.1.16
   D-Fructose 6-phosphate + L-glutamine => D-Glucosamine 6-phosphate + L-glutamate  (cytoplasm)
   Genes: ERR1022405.contigs.RAST.CDS.2000

4. Hexosaminidase, EC 3.2.1.52
   N,N-diacetylchitobiose + H2O <=> 2 N-acetyl-D-glucosamine  (cytoplasm)
   Genes: ERR1022405.contigs.RAST.CDS.2973 or ERR1022405.contigs.RAST.CDS.2683 or ERR1022405.contigs.RAST.CDS.377 or ERR1022405.contigs.RAST.CDS.381

5. UDP-N-Acetylglucosamine Diphosphorylase, EC 2.7.7.23
   N-Acetyl-D-glucosamine 1-phosphate + H+ + UTP => Diphosphate + UDP-N-acetyl-alpha-D-glucosamine(2-)  (cytoplasm)
   Genes: ERR1022405.contigs.RAST.CDS.2265 and unknown gene

6. UDP-N-acetylglucosamine 2-epimerase, EC 5.1.3.14
   UDP-N-acetyl-alpha-D-glucosamine(2-) <=> UDP-N-acetyl-D-mannosamine  (cytoplasm)

7. beta-1,4-N-acetylmannosaminyltransferase, EC 2.4.1.187
   UDP-N-acetyl-D-mannosamine + Undecaprenyl diphospho N-acetyl-glucosamine <=> N-Acetyl-beta-D-mannosaminyl-1,4-N-acetyl-D- glucosaminyldiphosphoundecaprenol + H+ + UDP  (cytoplasm)

8. UDP-N-Acetylglucosamine 4-Epimerase, EC 5.1.3.7
   UDP-N-acetyl-alpha-D-glucosamine(2-) <=> UDP-N-acetyl-D-galactosamine(2-)  (cytoplasm)
   Genes: ERR1022405.contigs.RAST.CDS.517 or ERR1022405.contigs.RAST.CDS.165 or ERR1022405.contigs.RAST.CDS.1477

9. UDP-N-acetylglucosamine 1-carboxyvinyltransferase (EC 2.5.1.7)
   Phosphoenolpyruvate + UDP-N-acetyl-alpha-D-glucosamine(2-) <=> phosphate + UDP-N-acetyl-3-O-(1-carboxyvinyl)-D-glucosamine  (cytoplasm)
   Genes: ERR1022405.contigs.RAST.CDS.2037 or ERR1022405.contigs.RAST.CDS.777

10. UDPgalactopyranose mutase, EC 5.4.99.9
   UDP-D-galactose(2-) => UDP-D-galacto-1,4-furanose  (cytoplasm)
   Genes: ERR1022405.contigs.RAST.CDS.2619 or ERR1022405.contigs.RAST.CDS.149